One subsystem of model_modified (SysBioChalmers/EnzymeConstrained_humanModels), a genome-scale metabolic model of Homo sapiens: 87 reactions and 92 genes.

reaction | equation | compartment | EC | gene rule | PMID
HMR_3998 | ADP + H2O -> AMP + H+ + Pi | cytosol | 3.6.1.5, 3.6.1.6 | ENTPD2 or CANT1 or ENTPD5 or ENTPD4 or ENTPD6 | 11278936
HMR_4000 | ATP -> cAMP + PPi | cytosol | 4.6.1.1, 4.6.1.2 | ADCY7 or ADCY3 or NPR2 or ADCY9 or ADCY6 | 10966920, 15659711
HMR_4014 | cAMP + H2O -> AMP + H+ | cytosol | 3.1.4.17 | PDE4A or PDE8A or ENSG00000112541 or PDE6B or IL18BP or PDE5A or PDE1C or PDE6D or PDE9A or PDE2A or PDE7A | 10441464, 11368177, 14604994, 17324123, 3007144
HMR_4002 | 2 ADP <-> AMP + ATP | cytosol | 2.7.4.3 | AK2 or AK6 or AK1 or AK3 or AK5 or AK4 or TAF9 | 16798851, 1969292, 211388, 6182143, 6244157
HMR_4004 | 2 ADP <-> AMP + ATP | mitochondria | 2.7.4.3 | AK2 or AK6 or AK1 or AK3 or AK5 or AK4 or TAF9 | 16798851, 1969292, 211388, 6182143, 6244157
HMR_4010 | AMP + H2O -> adenosine + Pi | cytosol | 3.1.3.5 | NT5C2 or NT5C3A or NT5C or NT5E or NT5C3B or RBAK or NT5M | 1550832
HMR_4012 | adenosine + ATP -> ADP + AMP + H+ | cytosol | 2.7.1.20, 2.7.1.74 | ADK or DCK | 132087, 3030413, 6315069
HMR_4481 | adenosine + H2O -> inosine + NH3 | cytosol | 3.5.4.4 | ADA | 15016824
HMR_4574 | inosine + Pi <-> hypoxanthine + ribose-1-phosphate | cytosol | 2.4.2.1 | PNP | 2301, 37803
HMR_4418 | IMP + PPi <-> hypoxanthine + PRPP | cytosol | 2.4.2.8 | HPRT1 | 16861950
HMR_4709 | 2-deoxy-D-ribose-1-phosphate + hypoxanthine <-> deoxyinosine + Pi | cytosol | 2.4.2.1, 2.4.2.4 | TYMP or PNP | 2301, 37803
HMR_4085 | AMP + PPi <-> adenine + PRPP | cytosol | 2.4.2.7 | APRT | 6778226, 692402
HMR_4695 | 2-deoxy-D-ribose-1-phosphate + adenine <-> deoxyadenosine + Pi | cytosol | 2.4.2.1, 2.4.2.4 | TYMP or PNP | 2301, 37803
HMR_4694 | deoxyadenosine + H2O -> deoxyinosine + NH3 | cytosol | 3.5.4.4 | ADA | 12381379, 4625871, 9388
HMR_4406 | glutamine + H2O + PRPP -> 5-phosphoribosylamine + glutamate + PPi | cytosol | 2.4.2.14 | PPAT | 447621, 8380692
HMR_4799 | 5-phosphoribosylamine + ATP + glycine -> ADP + GAR + H+ + Pi | cytosol | 6.3.4.13 | GART | 8299947
HMR_4452 | GMP + PPi <-> guanine + PRPP | cytosol | 2.4.2.8 | HPRT1 | 15178494, 17081813, 7402756
HMR_4603 | 2-deoxy-D-ribose-1-phosphate + guanine <-> deoxyguanosine + Pi | cytosol | 2.4.2.1, 2.4.2.4 | TYMP or PNP | 2301, 37803
HMR_4600 | ATP + deoxyguanosine -> ADP + dGMP + H+ | cytosol | 2.7.1.113 | DGUOK | 15748706
HMR_4602 | dGMP + H2O -> deoxyguanosine + Pi | cytosol | 3.1.3.5 | NT5C2 or NT5C3A or NT5C or NT5E or NT5C3B or RBAK or NT5M | 11690631, 17405878, 6284244, 7999131
HMR_5353 | ADP + dGDP <-> ATP + dGMP | cytosol | 2.7.4.8 | GUK1 | 164875, 211390, 3024975, 4307347, 5552394
HMR_4651 | guanosine + Pi <-> guanine + ribose-1-phosphate | cytosol | 2.4.2.15, 2.4.2.1 | PNP | 2301, 37803
HMR_4663 | Pi + xanthosine <-> ribose-1-phosphate + xanthine | cytosol | 2.4.2.1 | PNP | 2301, 37803
HMR_4649 | H2O + O2 + xanthine -> H2O2 + urate | cytosol | 1.17.3.2 | XDH | 16087479, 1643670, 16756494, 18600557, 8343533
HMR_6602 | H2O2 + urate <-> alloxan + 2 H+ + urea | cytosol | 1.11.1.7 | PRDX6 or PXDN | 10600166
HMR_4664 | PRPP + xanthine -> PPi + xanthosine-5-phosphate | cytosol | 2.4.2.22 | HPRT1 | -
HMR_4046 | ATP + glutamine + H2O + xanthosine-5-phosphate -> AMP + glutamate + GMP + 2 H+ + PPi | cytosol | 6.3.5.2 | GMPS | 3436958, 6260205, 8089153
HMR_4020 | ADP + GDP <-> ATP + GMP | cytosol | 2.7.4.8 | GUK1 | 8663313
HMR_4419 | GMP + H+ + NADPH -> IMP + NADP+ + NH3 | cytosol | 1.7.1.7 | GMPR2 or GMPR | 12009299, 12669231
HMR_4038 | FAICAR <-> H2O + IMP | cytosol | 3.5.4.10 | ATIC | 8567683, 9332377
HMR_4040 | H2O + IMP + NAD+ -> H+ + NADH + xanthosine-5-phosphate | cytosol | 1.1.1.205 | IMPDH1 or IMPDH2 | 4371273
HMR_4453 | ATP + NH3 + xanthosine-5-phosphate -> AMP + GMP + H+ + PPi | cytosol | 6.3.4.1 | GMPS | 6260205, 6698284, 7559506, 7706277, 8089153
HMR_4449 | GMP + H2O -> guanosine + Pi | cytosol | 3.1.3.5 | NT5C2 or NT5C3A or NT5C or NT5E or NT5C3B or RBAK or NT5M | 10899995
HMR_4705 | H2O + xanthosine-5-phosphate -> Pi + xanthosine | cytosol | 3.1.3.5 | NT5C2 or NT5C3A or NT5C or NT5E or NT5C3B or RBAK or NT5M | 11690631, 17405878, 6284244, 7999131
HMR_4042 | aspartate + GTP + IMP -> adenylosuccinate + GDP + 2 H+ + Pi | cytosol | 6.3.4.4 | ADSS2 or ADSS1 | 1592113
HMR_4412 | AMP + fumarate <-> adenylosuccinate | cytosol | 4.3.2.2 | TNRC6B or ADSL | 1872474
HMR_4417 | H2O + IMP -> inosine + Pi | cytosol | 3.1.3.5 | NT5C2 or NT5C3A or NT5C or NT5E or NT5C3B or RBAK or NT5M | 11690631, 7999131
HMR_4081 | AMP + H2O -> adenosine + Pi | extracellular | 3.1.3.5 | NT5C2 or NT5C3A or NT5C or NT5E or NT5C3B or RBAK or NT5M | 1550832
HMR_4482 | adenosine + H2O -> inosine + NH3 | extracellular | 3.5.4.4 | ADA | 15016824
HMR_4082 | AMP + H2O -> adenosine + Pi | mitochondria | 3.1.3.5 | NT5C2 or NT5C3A or NT5C or NT5E or NT5C3B or RBAK or NT5M | 1550832
HMR_4022 | GTP -> cGMP + PPi | cytosol | 4.6.1.1, 4.6.1.2 | ADCY7 or ADCY3 or NPR2 or ADCY9 or ADCY6 | 11952099
HMR_4048 | cGMP + H2O -> GMP + H+ | cytosol | 3.1.4.17, 3.1.4.35 | PDE4A or PDE8A or ENSG00000112541 or PDE6B or IL18BP or PDE5A or PDE1C or PDE6D or PDE9A or PDE2A or PDE7A | 14604994
HMR_4080 | AMP + H2O -> IMP + NH3 | cytosol | 3.5.4.17, 3.5.4.6 | AMPD2 or AMPD3 | 12482028, 7034783
HMR_4086 | AMP + PPi <-> adenine + PRPP | extracellular | 2.4.2.7 | APRT | 6778226, 692402
HMR_4134 | GDP + H2O -> GMP + H+ + Pi | extracellular | 3.6.1.5, 3.6.1.6, 3.6.1.42 | ENTPD2 or CANT1 or ENTPD5 or ENTPD4 or ENTPD6 | 8529670
HMR_4450 | GMP + H2O -> guanosine + Pi | extracellular | 3.1.3.5 | NT5C2 or NT5C3A or NT5C or NT5E or NT5C3B or RBAK or NT5M | 10899995
HMR_4135 | ADP + GDP <-> ATP + GMP | mitochondria | 2.7.4.8 | GUK1 | 8663313
HMR_4451 | ADP + GMP + H+ -> ATP + guanosine | mitochondria | 2.7.1.73 | - | -
HMR_4168 | GTP + H2O -> GMP + H+ + PPi | cytosol | 3.6.1.19, 3.6.1.8 | ITPA | 11278832, 4310599
HMR_4171 | GDP + H+ + PEP -> GTP + pyruvate | cytosol | 2.7.1.40 | PKM | 1009117, 7154942
HMR_4290 | H2O + ITP -> H+ + IDP + Pi | extracellular | 3.6.1.5 | ENTPD1 | 15652174, 16752921, 17095758
HMR_4486 | glucose + ITP -> glucose-6-phosphate + H+ + IDP | cytosol | 2.7.1.1 | HKDC1 or HK1 or HK2 | 16906315, 7061426, 7150652, 8717435
HMR_4291 | ADP + ITP <-> ATP + IDP | cytosol | 2.7.4.6 | NME1-NME2 or NME3 or NME4 or NME7 or NME6 or NME1 or NME2 | 11768308
HMR_4488 | fructose + ITP -> fructose-6-phosphate + H+ + IDP | cytosol | 2.7.1.1 | HKDC1 or HK1 or HK2 | 16906315, 7061426, 7150652, 8717435
HMR_4492 | ITP + mannose -> H+ + IDP + mannose-6-phosphate | cytosol | 2.7.1.1 | HKDC1 or HK1 or HK2 | 16906315, 7061426, 7150652, 8717435
HMR_4495 | glucosamine + ITP -> glucosamine-6-phosphate + H+ + IDP | cytosol | 2.7.1.1 | HKDC1 or HK1 or HK2 | 16906315, 7061426, 7150652, 8717435
HMR_4611 | ATP + thioredoxin -> dATP + H2O + oxidized thioredoxin | cytosol | 1.17.4.1 | (TXN2 or TXN) and RRM2B and RRM1 and RRM2 | 6121703, 8074691
HMR_4487 | dATP + glucose -> dADP + glucose-6-phosphate + H+ | cytosol | 2.7.1.1 | HKDC1 or HK1 or HK2 | 16906315, 7061426, 7150652, 8717435
HMR_4421 | dADP + H+ + PEP -> dATP + pyruvate | cytosol | 2.7.1.40 | PKM | 1009117, 7154942
HMR_4489 | dATP + fructose -> dADP + fructose-6-phosphate + H+ | cytosol | 2.7.1.1 | HKDC1 or HK1 or HK2 | 16906315, 7061426, 7150652, 8717435
HMR_4480 | ADP + dADP <-> ATP + dAMP | cytosol | 2.7.4.11, 2.7.4.3 | AK2 or ACADVL or AK6 or ACOX3 or AK1 or ACADM or AK3 or ACAD8 or AK5 or AK4 or ACAD9 | 11768308
HMR_4632 | dAMP + H2O -> deoxyadenosine + Pi | cytosol | 3.1.3.5 | NT5C2 or NT5C3A or NT5C or NT5E or NT5C3B or RBAK or NT5M | 11690631, 17405878, 6284244, 7999131
HMR_4044 | ADP + dATP <-> ATP + dADP | cytosol | 2.7.4.6 | NME1-NME2 or NME3 or NME4 or NME7 or NME6 or NME1 or NME2 | 11768308
HMR_4493 | dATP + mannose -> dADP + H+ + mannose-6-phosphate | cytosol | 2.7.1.1 | HKDC1 or HK1 or HK2 | 16906315, 7061426, 7150652, 8717435
HMR_4496 | dATP + glucosamine -> dADP + glucosamine-6-phosphate + H+ | cytosol | 2.7.1.1 | HKDC1 or HK1 or HK2 | 16906315, 7061426, 7150652, 8717435
HMR_4612 | ADP + thioredoxin -> dADP + H2O + oxidized thioredoxin | cytosol | 1.17.4.1 | (TXN2 or TXN) and RRM2B and RRM1 and RRM2 | 6121703, 8074691
HMR_4614 | GTP + thioredoxin -> dGTP + H2O + oxidized thioredoxin | cytosol | 1.17.4.1 | (TXN2 or TXN) and RRM2B and RRM1 and RRM2 | 6121703, 8074691
HMR_4570 | ADP + dGTP <-> ATP + dGDP | cytosol | 2.7.4.6 | NME1-NME2 or NME3 or NME4 or NME7 or NME6 or NME1 or NME2 | 11768308, 2546816, 2832402
HMR_4573 | dGDP + H+ + PEP -> dGTP + pyruvate | cytosol | 2.7.1.40 | PKM | 1009117, 7154942
HMR_4615 | GDP + thioredoxin -> dGDP + H2O + oxidized thioredoxin | cytosol | 1.17.4.1 | (TXN2 or TXN) and RRM2B and RRM1 and RRM2 | 6121703, 8074691
HMR_4617 | CTP + thioredoxin -> dCTP + H2O + oxidized thioredoxin | cytosol | 1.17.4.1 | (TXN2 or TXN) and RRM2B and RRM1 and RRM2 | 6121703, 8074691
HMR_4618 | thioredoxin + UTP -> dUTP + H2O + oxidized thioredoxin | cytosol | 1.17.4.1 | (TXN2 or TXN) and RRM2B and RRM1 and RRM2 | 6121703, 8074691
HMR_4619 | CDP + thioredoxin -> dCDP + H2O + oxidized thioredoxin | cytosol | 1.17.4.1 | (TXN2 or TXN) and RRM2B and RRM1 and RRM2 | 6121703, 8074691
HMR_4621 | thioredoxin + UDP -> dUDP + H2O + oxidized thioredoxin | cytosol | 1.17.4.1 | (TXN2 or TXN) and RRM2B and RRM1 and RRM2 | 6121703, 8074691
HMR_4804 | 5-phosphoribosyl-4-carboxy-5-aminoimidazole + H+ <-> AIR + CO2 | cytosol | 4.1.1.21 | PAICS | 4772278
HMR_4808 | ATP + glutamine + H2O + N-formyl-GAR -> 5-phosphoribosylformylglycinamidine + ADP + glutamate + H+ + Pi | cytosol | 6.3.5.3 | PFAS | 6722784
HMR_4802 | 5-phosphoribosylformylglycinamidine + ATP -> ADP + AIR + 2 H+ + Pi | cytosol | 6.3.3.1 | GART | 4084560
HMR_4810 | 5-phosphoribosyl-4-carboxy-5-aminoimidazole + aspartate + ATP -> ADP + H+ + Pi + SAICAR | cytosol | 6.3.2.6 | PAICS | 17224163
HMR_4812 | AICAR + fumarate <-> SAICAR | cytosol | 4.3.2.2 | TNRC6B or ADSL | 1872474
HMR_4814 | 10-formyl-THF + AICAR <-> FAICAR + THF | cytosol | 2.1.2.3 | ATIC | 11381136
HMR_5301 | GTP + uridine -> GDP + H+ + UMP | cytosol | 2.7.1.48 | UCK1 or UCK2 or UCKL1 | -
HMR_6603 | H2O2 + urate <-> alloxan + 2 H+ + urea | extracellular | 1.11.1.7 | PRDX6 or PXDN | 10600166
HMR_7144 | ADP-ribose + H2O -> AMP + 2 H+ + ribose-5-phosphate | cytosol | 3.6.1.13, 3.6.1.53 | NUDT5 or ADPRM or NUDT9 | -
HMR_4016 | ADP + GTP <-> ATP + GDP | cytosol | 2.7.4.6 | NME1-NME2 or NME3 or NME4 or NME7 or NME6 or NME1 or NME2 | 11768308
HMR_4018 | ADP + GTP <-> ATP + GDP | mitochondria | 2.7.4.6 | NME1-NME2 or NME3 or NME4 or NME7 or NME6 or NME1 or NME2 | 11768308
HMR_4420 | ADP + dATP -> ATP + dADP | mitochondria | 2.7.4.6 | NME1-NME2 or NME3 or NME4 or NME7 or NME6 or NME1 or NME2 | 11768308
HMR_4572 | ADP + dGTP -> ATP + dGDP | mitochondria | 2.7.4.6 | NME1-NME2 or NME3 or NME4 or NME7 or NME6 or NME1 or NME2 | 11768308, 2546816, 2832402

Genes: ENTPD2, CANT1, ENTPD5, ENTPD4, ENTPD6, ADCY7, ADCY3, NPR2, ADCY9, ADCY6, AK2, AK6, AK1, AK3, AK5, AK4, TAF9, NT5C2, NT5C3A, NT5C, NT5E, NT5C3B, RBAK, NT5M, ADK, DCK, PDE4A, PDE8A, ENSG00000112541, PDE6B, IL18BP, PDE5A, PDE1C, PDE6D, PDE9A, PDE2A, PDE7A, GUK1, ATIC, IMPDH1, IMPDH2, ADSS2, ADSS1, GMPS, AMPD2, AMPD3, APRT, ITPA, PKM, ENTPD1, PPAT, TNRC6B, ADSL, HPRT1, GMPR2, GMPR, ACADVL, ACOX3, ACADM, ACAD8, ACAD9, ADA, HKDC1, HK1, HK2, PNP, DGUOK, TYMP, TXN2, TXN, RRM2B, RRM1, RRM2, XDH, GART, PAICS, PFAS, UCK1, UCK2, UCKL1, PRDX6, PXDN, NUDT5, ADPRM, NUDT9, NME1-NME2, NME3, NME4, NME7, NME6, NME1, NME2

Subsystem: Purine metabolism